Cardiolipin Biosynthesis CL(18:1(9Z)/22:5(4Z,7Z,10Z,13Z,16Z)/14:0/20:4(5Z,8Z,11Z,14Z)) (SMP0654856)

Organism: Rattus norvegicus
Category: Metabolite Pathway / Metabolic
Propagated by homology from S

Summary
Cardiolipin (CL) is an important component of the inner mitochondrial membrane where it constitutes about 20% of the total lipid composition. It is essential for the optimal function of numerous enzymes that are involved in mitochondrial energy metabolism (Wikipedia). Cardiolipin biosynthesis occurs mainly in the mitochondria, but there also exists an alternative synthesis route for CDP-diacylglycerol that takes place in the endoplasmic reticulum. This second route may supplement this pathway. All membrane-localized enzymes are coloured dark green in the image. First, dihydroxyacetone phosphate (or glycerone phosphate) from glycolysis is used by the cytosolic enzyme glycerol-3-phosphate dehydrogenase [NAD(+)] to synthesize sn-glycerol 3-phosphate. Second, the mitochondrial outer membrane enzyme glycerol-3-phosphate acyltransferase esterifies an acyl-group to the sn-1 position of sn-glycerol 3-phosphate to form 1-acyl-sn-glycerol 3-phosphate (lysophosphatidic acid or LPA). Third, the enzyme 1-acyl-sn-glycerol-3-phosphate acyltransferase converts LPA into phosphatidic acid (PA or 1,2-diacyl-sn-glycerol 3-phosphate) by esterifying an acyl-group to the sn-2 position of the glycerol backbone. PA is then transferred to the inner mitochondrial membrane to continue cardiolipin synthesis. Fourth, magnesium-dependent phosphatidate cytidylyltransferase catalyzes the conversion of PA into CDP-diacylglycerol. Fifth, CDP-diacylglycerol--glycerol-3-phosphate 3-phosphatidyltransferase synthesizes phosphatidylglycerophosphate (PGP). Sixth, phosphatidylglycerophosphatase and protein-tyrosine phosphatase dephosphorylates PGP to form phosphatidylglycerol (PG). Last, cardiolipin synthase catalyzes the synthesis of cardiolipin by transferring a phosphatidyl group from a second CDP-diacylglycerol to PG. It requires a divalent metal cation cofactor.

References
PMID 15057822, PMID 22673903, PMID 15489334, PMID 15632090